Pathway: Nucleotide excision repair - Cupriavidus sp. Agwp_2
KEGG pathway cupa03420
Organism: Cupriavidus sp. Agwp_2 (Prokaryotes > Bacteria > Betaproteobacteria > Cupriavidus)
The steps and any description are KEGG's general ones. This genome's genes are matched to them by orthology.
Class: Genetic Information Processing > Replication and repair

Nucleotide excision repair (NER) is a mechanism to recognize and repair bulky DNA damage caused by compounds, environmental carcinogens, and exposure to UV-light. In humans hereditary defects in the NER pathway are linked to at least three diseases: xeroderma pigmentosum (XP), Cockayne syndrome (CS), and trichothiodystrophy (TTD). The repair of damaged DNA involves at least 30 polypeptides within two different sub-pathways of NER known as transcription-coupled repair (TCR-NER) and global genome repair (GGR-NER). TCR refers to the expedited repair of lesions located in the actively transcribed strand of genes by RNA polymerase II (RNAP II). In GGR-NER the first step of damage recognition involves XPC-hHR23B complex together with XPE complex (in prokaryotes, uvrAB complex). The following steps of GGR-NER and TCR-NER are similar.

Genes:
mfd (LPA45_06560): (GenBank) transcription-repair coupling factor [K03723; EC 5.6.2.4]
uvrA (LPA45_01790): (GenBank) excinuclease ABC subunit UvrA [K03701]
uvrA (LPA45_18105): (GenBank) excinuclease ABC subunit UvrA [K03701]
LPA45_27485: excinuclease ABC subunit UvrA [K03701]
uvrB (LPA45_05285): (GenBank) excinuclease ABC subunit UvrB [K03702]
uvrC (LPA45_11720): (GenBank) excinuclease ABC subunit UvrC [K03703]
LPA45_01325: ATP-dependent helicase [K03657; EC 5.6.2.4]
LPA45_12670: UvrD-helicase domain-containing protein [K03657; EC 5.6.2.4]
polA (LPA45_12625): (GenBank) DNA polymerase I [K02335; EC 2.7.7.7]
ligA (LPA45_09085): (GenBank) NAD-dependent DNA ligase LigA [K01972; EC 6.5.1.2]
LPA45_20605: ATP-dependent DNA helicase [K10844; EC 5.6.2.3]
